Pathway: Metabolic pathways - Mycobacterium tuberculosis CCDC5180 (part 6 of 8)
KEGG pathway mtl01100
Organism: Mycobacterium tuberculosis CCDC5180 (Prokaryotes > Bacteria > Actinomycetota > Mycobacterium)
Projected from a reference pathway through KEGG orthologs, so not all of it need apply to this organism.

Further reactions
* Ubiquinone + NADH + H+ => Ubiquinol + NAD+. Ubiquinone + NADH + H+ + 4 H+ <=> Ubiquinol + NAD+ + 4 H+ (R11945, EC 7.1.1.2). Catalysed by NADH-quinone oxidoreductase subunit A: CCDC5180_2861; NADH-quinone oxidoreductase subunit B: CCDC5180_2862; NADH-quinone oxidoreductase subunit C: CCDC5180_2863; NADH-quinone oxidoreductase subunit D: CCDC5180_2864; NADH-quinone oxidoreductase subunit E: CCDC5180_2865; NADH-quinone oxidoreductase subunit F: CCDC5180_2866; NADH-quinone oxidoreductase subunit G: CCDC5180_2867; NADH-quinone oxidoreductase subunit H: CCDC5180_2868; NADH-quinone oxidoreductase subunit I: CCDC5180_2869; NADH-quinone oxidoreductase subunit J: CCDC5180_2870; NADH-quinone oxidoreductase subunit L: CCDC5180_2871; NADH-quinone oxidoreductase subunit M: CCDC5180_2872; NADH-quinone oxidoreductase subunit N: CCDC5180_2873.
* D-Ribose 5-phosphate <=> 5-Phospho-alpha-D-ribose 1-diphosphate. ATP + D-Ribose 5-phosphate <=> AMP + 5-Phospho-alpha-D-ribose 1-diphosphate (R01049, EC 2.7.6.1). Catalysed by ribose-phosphate pyrophosphokinase: CCDC5180_0932.
* D-Ribose 5-phosphate + D-Glyceraldehyde 3-phosphate + L-Glutamine <=> Pyridoxal phosphate. D-Ribose 5-phosphate + D-Glyceraldehyde 3-phosphate + L-Glutamine <=> Pyridoxal phosphate + L-Glutamate + 3 H2O + Orthophosphate (R10089, EC 4.3.3.6). Catalysed by pyridoxal 5'-phosphate synthase pdxS subunit: CCDC5180_2375; pyridoxal 5'-phosphate synthase pdxT subunit: CCDC5180_2373.
* 2-Oxoadipate <=> Glutaryl-CoA. 2-Oxoadipate + CoA + NAD+ <=> Glutaryl-CoA + CO2 + NADH + H+ (R01933, EC 1.2.1.-). Catalysed by dihydrolipoyl dehydrogenase: CCDC5180_0427.
* Malonyl-[acyl-carrier protein] + Hexadecanoyl-[acp] <=> 3-Oxostearoyl-[acp]. Hexadecanoyl-[acp] + Malonyl-[acyl-carrier protein] <=> 3-Oxostearoyl-[acp] + Acyl-carrier protein + CO2 (R07762, EC 2.3.1.-). Catalysed by fatty acid synthase, bacteria type: CCDC5180_2298.
* 3-Oxostearoyl-[acp] <=> (3R)-3-Hydroxyoctadecanoyl-[acyl-carrier protein]. 3-Oxostearoyl-[acp] + NADPH + H+ <=> (3R)-3-Hydroxyoctadecanoyl-[acyl-carrier protein] + NADP+ (R07763, EC 1.1.1.100, 2.3.1.-). Catalysed by 3-oxoacyl-[acyl-carrier protein] reductase: CCDC5180_0224, CCDC5180_1241, CCDC5180_3252; fatty acid synthase, bacteria type: CCDC5180_2298.
* (3R)-3-Hydroxyoctadecanoyl-[acyl-carrier protein] <=> (2E)-Octadecenoyl-[acp]. (3R)-3-Hydroxyoctadecanoyl-[acyl-carrier protein] <=> (2E)-Octadecenoyl-[acp] + H2O (R07764, EC 2.3.1.-). Catalysed by fatty acid synthase, bacteria type: CCDC5180_2298.
* (2E)-Octadecenoyl-[acp] <=> Octadecanoyl-[acyl-carrier protein]. (2E)-Octadecenoyl-[acp] + NADH + H+ <=> Octadecanoyl-[acyl-carrier protein] + NAD+ (R07765, EC 2.3.1.-). Catalysed by fatty acid synthase, bacteria type: CCDC5180_2298.
* Retinol <=> Retinal. Retinol + NAD+ <=> Retinal + NADH + H+ (R02124, EC 1.1.1.1). Catalysed by alcohol dehydrogenase: CCDC5180_0146, CCDC5180_1415; S-(hydroxymethyl)glutathione dehydrogenase / alcohol dehydrogenase: CCDC5180_0696; alcohol dehydrogenase, propanol-preferring: CCDC5180_1697.
* CoA <=> Acyl-carrier protein. CoA + Apo-[acyl-carrier protein] <=> Adenosine 3',5'-bisphosphate + Acyl-carrier protein (R01625, EC 2.7.8.7). Catalysed by holo-[acyl-carrier protein] synthase: CCDC5180_2297.
* Pantetheine 4'-phosphate <=> Dephospho-CoA. Dephospho-CoA + H2O <=> Pantetheine 4'-phosphate + AMP (R03036, EC 3.6.1.9). Catalysed by nucleoside triphosphate diphosphatase: CCDC5180_0936.
* Hexadecanoyl-[acp] <=> Hexadecenoyl-[acyl-carrier protein]. Hexadecanoyl-[acp] + 2 Reduced ferredoxin + Oxygen + 2 H+ <=> Hexadecenoyl-[acyl-carrier protein] + 2 Oxidized ferredoxin + 2 H2O (R08161, EC 1.14.19.2). Catalysed by acyl-[acyl-carrier protein] desaturase: CCDC5180_0753; acyl-[acyl-carrier protein] desaturase: CCDC5180_1002.
* Hexadecanoyl-[acp] <=> Palmitoyl-CoA. Hexadecanoyl-[acp] + CoA <=> Palmitoyl-CoA + Acyl-carrier protein (R10700, EC 2.3.1.-). Catalysed by fatty acid synthase, bacteria type: CCDC5180_2298.
* Acetoacetyl-CoA <=> Acetoacetate. Succinyl-CoA + Acetoacetate <=> Succinate + Acetoacetyl-CoA (R00410, EC 2.8.3.5). Catalysed by 3-oxoacid CoA-transferase subunit A: CCDC5180_2280; 3-oxoacid CoA-transferase subunit B: CCDC5180_2279.
* Acetoacetyl-CoA <=> (S)-3-Hydroxybutanoyl-CoA. (S)-3-Hydroxybutanoyl-CoA + NADP+ <=> Acetoacetyl-CoA + NADPH + H+ (R01976, EC 1.1.1.157). Catalysed by 3-hydroxybutyryl-CoA dehydrogenase: CCDC5180_0432, CCDC5180_1575.
* (S)-3-Hydroxybutanoyl-CoA <=> (R)-3-Hydroxybutanoyl-CoA (R03276, EC 5.1.2.3). Catalysed by 3-hydroxyacyl-CoA dehydrogenase / enoyl-CoA hydratase / 3-hydroxybutyryl-CoA epimerase: CCDC5180_0788.
* 3-Oxopropanoate <=> beta-Alanine. beta-Alanine + 2-Oxoglutarate <=> 3-Oxopropanoate + L-Glutamate (R00908, EC 2.6.1.19). Catalysed by 4-aminobutyrate aminotransferase / (S)-3-amino-2-methylpropionate transaminase / 5-aminovalerate transaminase: CCDC5180_2358.
* Propanoyl-CoA <=> Propanoyl phosphate. Propanoyl-CoA + Orthophosphate <=> Propanoyl phosphate + CoA (R00921, EC 2.3.1.8). Catalysed by phosphate acetyltransferase: CCDC5180_0377.
* Propanoyl-CoA <=> 2-Methylacetoacetyl-CoA. Propanoyl-CoA + Acetyl-CoA <=> CoA + 2-Methylacetoacetyl-CoA (R00927, EC 2.3.1.16). Catalysed by acetyl-CoA acyltransferase: CCDC5180_2529.
* Propanoyl-CoA <=> Enzyme N6-(S-propyldihydrolipoyl)lysine. Propanoyl-CoA + Enzyme N6-(dihydrolipoyl)lysine <=> CoA + Enzyme N6-(S-propyldihydrolipoyl)lysine (R10998, EC 2.3.1.168). Catalysed by 2-oxoisovalerate dehydrogenase E2 component (dihydrolipoyl transacylase): CCDC5180_2271.
* 2,5-Dichloro-4-oxohex-2-enedioate <=> 2,5-Dichloro-carboxymethylenebut-2-en-4-olide. 2,5-Dichloro-carboxymethylenebut-2-en-4-olide + H2O <=> 2,5-Dichloro-4-oxohex-2-enedioate (R06835, EC 3.1.1.45). Catalysed by carboxymethylenebutenolidase: CCDC5180_1879, CCDC5180_2506.
* L-Glutamate <=> L-Glutamine. L-Glutamine + H2O <=> L-Glutamate + Ammonia (R00256, EC 3.5.1.2, 6.3.5.5). Catalysed by carbamoyl-phosphate synthase large subunit: CCDC5180_1273; carbamoyl-phosphate synthase small subunit: CCDC5180_1272; phosphoribosylformylglycinamidine synthase subunit PurQ / glutaminase: CCDC5180_0721.
* L-Glutamate <=> D-Glutamate (R00260, EC 5.1.1.3). Catalysed by glutamate racemase: CCDC5180_1230.
* 2-Oxoglutarate <=> L-Glutamate. 2 L-Glutamate + NADP+ <=> L-Glutamine + 2-Oxoglutarate + NADPH + H+ (R00114, EC 1.4.1.13). Catalysed by glutamate synthase (NADPH) large chain: CCDC5180_3535; glutamate synthase (NADPH) small chain: CCDC5180_3534.
* L-Glutamate <=> (S)-1-Pyrroline-5-carboxylate. (S)-1-Pyrroline-5-carboxylate + NAD+ + 2 H2O <=> L-Glutamate + NADH + H+ (R00707, EC 1.2.1.88). Catalysed by 1-pyrroline-5-carboxylate dehydrogenase: CCDC5180_1091.
* 2-Oxoglutarate <=> L-Glutamate. L-Glutamate + NAD+ + H2O <=> 2-Oxoglutarate + Ammonia + NADH + H+ (R00243, EC 1.4.1.2). Catalysed by glutamate dehydrogenase: CCDC5180_2256.
* Glycine + 2-Oxoglutarate <=> Glyoxylate + L-Glutamate. Glycine + H2O + Oxygen <=> Glyoxylate + Ammonia + Hydrogen peroxide (R00366, EC 1.4.3.3). Catalysed by D-amino-acid oxidase: CCDC5180_1738.
* L-erythro-4-Hydroxyglutamate <=> L-1-Pyrroline-3-hydroxy-5-carboxylate. L-1-Pyrroline-3-hydroxy-5-carboxylate + NAD+ + 2 H2O <=> L-erythro-4-Hydroxyglutamate + NADH + H+ (R04444, EC 1.2.1.88). Catalysed by 1-pyrroline-5-carboxylate dehydrogenase: CCDC5180_1091.
* L-erythro-4-Hydroxyglutamate <=> L-1-Pyrroline-3-hydroxy-5-carboxylate. L-1-Pyrroline-3-hydroxy-5-carboxylate + NADP+ + 2 H2O <=> L-erythro-4-Hydroxyglutamate + NADPH + H+ (R04445, EC 1.2.1.88). Catalysed by 1-pyrroline-5-carboxylate dehydrogenase: CCDC5180_1091.
* L-erythro-4-Hydroxyglutamate <=> L-4-Hydroxyglutamate semialdehyde. L-erythro-4-Hydroxyglutamate + NADH + H+ <=> L-4-Hydroxyglutamate semialdehyde + NAD+ + H2O (R05051, EC 1.2.1.88). Catalysed by 1-pyrroline-5-carboxylate dehydrogenase: CCDC5180_1091.
* Glyoxylate <=> Glycolate. Glycolate + Acceptor <=> Glyoxylate + Reduced acceptor (R00476, EC 1.1.99.14). Catalysed by glycolate dehydrogenase FAD-linked subunit: CCDC5180_1152, CCDC5180_2083.
* Pyruvate <=> (S)-Lactate. (S)-Lactate + 2 Ferricytochrome c <=> Pyruvate + 2 Ferrocytochrome c + 2 H+ (R00196, EC 1.1.2.3). Catalysed by L-lactate dehydrogenase (cytochrome): CCDC5180_1707.
* Acetate <=> Acetyl adenylate. ATP + Acetate <=> Diphosphate + Acetyl adenylate (R00316, EC 6.2.1.1). Catalysed by acetyl-CoA synthetase: CCDC5180_3347.
* Acetyl adenylate <=> Acetyl-CoA. Acetyl adenylate + CoA <=> AMP + Acetyl-CoA (R00236, EC 6.2.1.1). Catalysed by acetyl-CoA synthetase: CCDC5180_3347.
* Acetaldehyde <=> Acetate. Acetaldehyde + NAD+ + H2O <=> Acetate + NADH + H+ (R00710, EC 1.2.1.3). Catalysed by aldehyde dehydrogenase (NAD+): CCDC5180_0132, CCDC5180_0206, CCDC5180_0702.
* Acetaldehyde <=> Acetate. Acetaldehyde + NADP+ + H2O <=> Acetate + NADPH + H+ (R00711, EC 1.2.1.-). Catalysed by aldehyde dehydrogenase: CCDC5180_0424.
* Pyruvate <=> L-Cysteine. L-Cysteine + H2O <=> Hydrogen sulfide + Pyruvate + Ammonia (R00782, EC 4.4.1.13). Catalysed by cysteine-S-conjugate beta-lyase: CCDC5180_0066, CCDC5180_2093.
* L-Cystine <=> Thiocysteine. L-Cystine + H2O <=> Pyruvate + Ammonia + Thiocysteine (R02408, EC 4.4.1.13). Catalysed by cysteine-S-conjugate beta-lyase: CCDC5180_0066, CCDC5180_2093.
* D-Alanine <=> D-Alanyl-D-alanine. ATP + 2 D-Alanine <=> ADP + Orthophosphate + D-Alanyl-D-alanine (R01150, EC 6.3.2.4). Catalysed by D-alanine-D-alanine ligase: CCDC5180_2702.
* Pyruvate <=> Mercaptopyruvate. Mercaptopyruvate + Thioredoxin <=> Hydrogen sulfide + Pyruvate + Thioredoxin disulfide (R03105, EC 2.8.1.2). Catalysed by thiosulfate/3-mercaptopyruvate sulfurtransferase: CCDC5180_0744, CCDC5180_2091, CCDC5180_2833, CCDC5180_2992.
* L-Cysteine + [Enzyme]-cysteine <=> [Enzyme]-S-sulfanylcysteine. [Enzyme]-cysteine + L-Cysteine <=> [Enzyme]-S-sulfanylcysteine + L-Alanine (R07460, EC 2.8.1.7). Catalysed by cysteine desulfurase: CCDC5180_2746.
* 3-Sulfino-L-alanine <=> Hypotaurine. 3-Sulfino-L-alanine <=> Hypotaurine + CO2 (R02466, EC 4.1.1.15). Catalysed by glutamate decarboxylase: CCDC5180_3132.
* Taurine <=> L-Cysteate. L-Cysteate <=> Taurine + CO2 (R01682, EC 4.1.1.15). Catalysed by glutamate decarboxylase: CCDC5180_3132.
* Phosphoenolpyruvate <=> Pyruvate. Nucleoside triphosphate + Pyruvate <=> NDP + Phosphoenolpyruvate (R02320, EC 2.7.1.40). Catalysed by pyruvate kinase: CCDC5180_1482.
* Phosphoenolpyruvate <=> Enolpyruvoyl-2-diphospho-5'-guanosine. Phosphoenolpyruvate + GTP <=> Enolpyruvoyl-2-diphospho-5'-guanosine + Diphosphate (R12646, EC 2.7.7.105). Catalysed by 2-phospho-L-lactate/phosphoenolpyruvate guanylyltransferase: CCDC5180_2704.
* Enolpyruvoyl-2-diphospho-5'-guanosine <=> Dehydro coenzyme F420-0. Enolpyruvoyl-2-diphospho-5'-guanosine + 7,8-Didemethyl-8-hydroxy-5-deazariboflavin <=> GMP + Dehydro coenzyme F420-0 (R12648, EC 2.7.8.28). Catalysed by LPPG:FO 2-phospho-L-lactate transferase: CCDC5180_2972.
* Dehydro coenzyme F420-0 <=> Coenzyme F420-0. Coenzyme F420-0 + FMN <=> Dehydro coenzyme F420-0 + Reduced FMN (R12720, EC 1.3.8.17). Catalysed by dehydro coenzyme F420 reductase / coenzyme F420-0:L-glutamate ligase / coenzyme F420-1:gamma-L-glutamate ligase: CCDC5180_2973.
* Oxaloacetate <=> L-Aspartate. L-Aspartate + H2O + Oxygen <=> Oxaloacetate + Ammonia + Hydrogen peroxide (R00357, EC 1.4.3.16). Catalysed by L-aspartate oxidase: CCDC5180_1460.
* 2-Oxoglutarate <=> Succinyl-CoA. 2-Oxoglutarate + CoA + NAD+ <=> Succinyl-CoA + CO2 + NADH + H+ (R08549, EC 1.2.1.105). Catalysed by dihydrolipoyl dehydrogenase: CCDC5180_0427; multifunctional 2-oxoglutarate metabolism enzyme: CCDC5180_1144.
* D-Glutamate <=> D-Glutamine. D-Glutamine + H2O <=> D-Glutamate + Ammonia (R01579, EC 3.5.1.2). Catalysed by phosphoribosylformylglycinamidine synthase subunit PurQ / glutaminase: CCDC5180_0721.
* Lanosterol <=> 4,4-Dimethyl-5alpha-cholesta-8,14,24-trien-3beta-ol. Lanosterol + 6 Reduced ferredoxin + 6 H+ + 3 Oxygen <=> 4,4-Dimethyl-5alpha-cholesta-8,14,24-trien-3beta-ol + Formate + 6 Oxidized ferredoxin + 4 H2O (R12323, EC 1.14.15.36). Catalysed by sterol 14alpha-demethylase: CCDC5180_0698.
* 2-Methylpropanoyl-CoA <=> 2-Methylprop-2-enoyl-CoA. 2-Methylpropanoyl-CoA + Acceptor <=> 2-Methylprop-2-enoyl-CoA + Reduced acceptor (R02661, EC 1.3.8.5, 1.3.8.7). Catalysed by acyl-CoA dehydrogenase: CCDC5180_0115, CCDC5180_0138, CCDC5180_0214, CCDC5180_0891, CCDC5180_2856; short-chain 2-methylacyl-CoA dehydrogenase: CCDC5180_2276.
* 2-Methylprop-2-enoyl-CoA <=> (S)-3-Hydroxyisobutyryl-CoA. 2-Methylprop-2-enoyl-CoA + H2O <=> (S)-3-Hydroxyisobutyryl-CoA (R04224, EC 4.2.1.17). Catalysed by enoyl-CoA hydratase: CCDC5180_0980, CCDC5180_1360, CCDC5180_2263, CCDC5180_2761; 3-hydroxyacyl-CoA dehydrogenase / enoyl-CoA hydratase / 3-hydroxybutyryl-CoA epimerase: CCDC5180_0788.
* (S)-3-Hydroxyisobutyrate <=> (S)-Methylmalonate semialdehyde. (S)-3-Hydroxyisobutyrate + NAD+ <=> (S)-Methylmalonate semialdehyde + NADH + H+ (R05066, EC 1.1.1.31). Catalysed by 3-hydroxyisobutyrate dehydrogenase: CCDC5180_0686.
* (S)-Methylmalonate semialdehyde <=> Propanoyl-CoA. (S)-Methylmalonate semialdehyde + CoA + NAD+ <=> Propanoyl-CoA + CO2 + NADH + H+ (R00935, EC 1.2.1.27). Catalysed by malonate-semialdehyde dehydrogenase (acetylating) / methylmalonate-semialdehyde dehydrogenase: CCDC5180_0688.
* (S)-Methylmalonate semialdehyde <=> Methylmalonate. (S)-Methylmalonate semialdehyde + NAD+ + H2O <=> Methylmalonate + NADH + H+ (R03869, EC 1.2.1.3). Catalysed by aldehyde dehydrogenase (NAD+): CCDC5180_0132, CCDC5180_0206, CCDC5180_0702.
* (S)-Methylmalonate semialdehyde <=> L-3-Aminoisobutanoate. L-3-Aminoisobutanoate + 2-Oxoglutarate <=> (S)-Methylmalonate semialdehyde + L-Glutamate (R04188, EC 2.6.1.22). Catalysed by 4-aminobutyrate aminotransferase / (S)-3-amino-2-methylpropionate transaminase / 5-aminovalerate transaminase: CCDC5180_2358.
* 2-Methylpropanoyl-CoA <=> [Dihydrolipoyllysine-residue (2-methylpropanoyl)transferase] S-(2-methylpropanoyl)dihydrolipoyllysine. 2-Methylpropanoyl-CoA + Enzyme N6-(dihydrolipoyl)lysine <=> CoA + [Dihydrolipoyllysine-residue (2-methylpropanoyl)transferase] S-(2-methylpropanoyl)dihydrolipoyllysine (R02662, EC 2.3.1.168). Catalysed by 2-oxoisovalerate dehydrogenase E2 component (dihydrolipoyl transacylase): CCDC5180_2271.
* 2-Phenylacetamide <=> Phenylacetic acid. 2-Phenylacetamide + H2O <=> Phenylacetic acid + Ammonia (R02540, EC 3.5.1.4). Catalysed by amidase: CCDC5180_1159, CCDC5180_2157, CCDC5180_2615, CCDC5180_2890, CCDC5180_3076.
* L-Phenylalanine <=> 2-Phenylacetamide. L-Phenylalanine + Oxygen <=> 2-Phenylacetamide + CO2 (R00698, EC 1.11.1.21). Catalysed by catalase-peroxidase: CCDC5180_1741.
* Mandelonitrile <=> Prunasin. Prunasin + H2O <=> Mandelonitrile + D-Glucose (R02558, EC 3.2.1.21). Catalysed by beta-glucosidase: CCDC5180_0170.
* Prunasin <=> Amygdalin. Prunasin + D-Glucose <=> Amygdalin + H2O (R02985, EC 3.2.1.21). Catalysed by beta-glucosidase: CCDC5180_0170.
* Quercetin <=> Isoquercitrin. Isoquercitrin + H2O <=> Quercetin + beta-D-Glucose (R13065, EC 3.2.1.21). Catalysed by beta-glucosidase: CCDC5180_0170.
* 4-Coumaryl alcohol <=> p-Hydroxyphenyl lignin (R04007, EC 1.11.1.21). Catalysed by catalase-peroxidase: CCDC5180_1741.
* Coniferyl alcohol <=> Guaiacyl lignin (R02596, EC 1.11.1.21). Catalysed by catalase-peroxidase: CCDC5180_1741.
* Sinapyl alcohol <=> Syringyl lignin (R03919, EC 1.11.1.21). Catalysed by catalase-peroxidase: CCDC5180_1741.
* Itaconate <=> Itaconyl-CoA. ATP + Itaconate + CoA <=> ADP + Orthophosphate + Itaconyl-CoA (R02404, EC 6.2.1.5). Catalysed by succinyl-CoA synthetase alpha subunit: CCDC5180_0869; succinyl-CoA synthetase beta subunit: CCDC5180_0868.
* D-Fructose 6-phosphate <=> D-Fructose 1,6-bisphosphate. Diphosphate + D-Fructose 6-phosphate <=> Orthophosphate + D-Fructose 1,6-bisphosphate (R00764, EC 2.7.1.90). Catalysed by ATP-dependent phosphofructokinase / diphosphate-dependent phosphofructokinase: CCDC5180_2730.
* GTP <=> GMP. GTP + H2O <=> GMP + Diphosphate (R00426, EC 3.6.1.9). Catalysed by nucleoside triphosphate diphosphatase: CCDC5180_0936.
* GTP <=> Guanosine 3'-diphosphate 5'-triphosphate. ATP + GTP <=> AMP + Guanosine 3'-diphosphate 5'-triphosphate (R00429, EC 2.7.6.5). Catalysed by GTP diphosphokinase / guanosine-3',5'-bis(diphosphate) 3'-diphosphatase: CCDC5180_2352.
* Guanosine 3'-diphosphate 5'-triphosphate <=> Guanosine 3',5'-bis(diphosphate). Guanosine 3'-diphosphate 5'-triphosphate + H2O <=> Guanosine 3',5'-bis(diphosphate) + Orthophosphate (R03409, EC 3.6.1.11, 3.6.1.40). Catalysed by exopolyphosphatase / guanosine-5'-triphosphate,3'-diphosphate pyrophosphatase: CCDC5180_0459, CCDC5180_0941.
* Guanosine 3',5'-bis(diphosphate) <=> GDP. Guanosine 3',5'-bis(diphosphate) + H2O <=> GDP + Diphosphate (R00336, EC 3.1.7.2). Catalysed by GTP diphosphokinase / guanosine-3',5'-bis(diphosphate) 3'-diphosphatase: CCDC5180_2352.
* GDP <=> GTP. GTP + Pyruvate <=> GDP + Phosphoenolpyruvate (R00430, EC 2.7.1.40). Catalysed by pyruvate kinase: CCDC5180_1482.
* GTP <=> 3',5'-Cyclic GMP. GTP <=> 3',5'-Cyclic GMP + Diphosphate (R00434, EC 4.6.1.1). Catalysed by adenylate cyclase: CCDC5180_1160, CCDC5180_1211, CCDC5180_1212, CCDC5180_1213, CCDC5180_1214, CCDC5180_1490, CCDC5180_3330.
* Guanosine <=> Guanine. Guanosine + H2O <=> Guanine + D-Ribose (R01677, EC 3.2.2.1). Catalysed by purine nucleosidase: CCDC5180_3091.
* Guanine <=> GMP. GMP + Diphosphate <=> Guanine + 5-Phospho-alpha-D-ribose 1-diphosphate (R01229, EC 2.4.2.8). Catalysed by hypoxanthine phosphoribosyltransferase: CCDC5180_3311.
* Xanthosine <=> Xanthine. Xanthosine + H2O <=> Xanthine + D-Ribose (R02143, EC 3.2.2.1). Catalysed by purine nucleosidase: CCDC5180_3091.
* Xanthine <=> Xanthosine 5'-phosphate. Xanthosine 5'-phosphate + Diphosphate <=> Xanthine + 5-Phospho-alpha-D-ribose 1-diphosphate (R02142, EC 2.4.2.8). Catalysed by hypoxanthine phosphoribosyltransferase: CCDC5180_3311.
* Xanthosine <=> Xanthine. Xanthosine + Orthophosphate <=> Xanthine + alpha-D-Ribose 1-phosphate (R02297, EC 2.4.2.1). Catalysed by purine-nucleoside phosphorylase: CCDC5180_3016.
* 1,7-Dimethylxanthine <=> 5-Acetylamino-6-formylamino-3-methyluracil (R07940, EC 2.3.1.5). Catalysed by arylamine N-acetyltransferase: CCDC5180_3259.
* dGTP <=> dGMP. dGTP + H2O <=> dGMP + Diphosphate (R01855, EC 3.6.1.-). Catalysed by XTP/dITP diphosphohydrolase: CCDC5180_1233.
* dGTP <=> Deoxyguanosine. dGTP + H2O <=> Deoxyguanosine + Triphosphate (R01856, EC 3.1.5.1). Catalysed by dGTPase: CCDC5180_2140.
* Deoxyguanosine <=> Guanine. Deoxyguanosine + Orthophosphate <=> Guanine + 2-Deoxy-D-ribose 1-phosphate (R01969, EC 2.4.2.1). Catalysed by purine-nucleoside phosphorylase: CCDC5180_3016.
* Dihydrofolate <=> Folate. Dihydrofolate + NAD+ <=> Folate + NADH + H+ (R02235, EC 1.5.1.3). Catalysed by dihydrofolate reductase: CCDC5180_2504.
* Folate <=> Tetrahydrofolate. Tetrahydrofolate + 2 NAD+ <=> Folate + 2 NADH + 2 H+ (R00937, EC 1.5.1.3). Catalysed by dihydrofolate reductase: CCDC5180_2504.
* Tetrahydrofolate <=> 10-Formyltetrahydrofolate. 10-Formyltetrahydrofolate + H2O <=> Formate + Tetrahydrofolate (R00944, EC 3.5.1.10). Catalysed by formyltetrahydrofolate deformylase: CCDC5180_2686.
* Folinic acid <=> 5,10-Methenyltetrahydrofolate. ATP + Folinic acid + H+ <=> ADP + Orthophosphate + 5,10-Methenyltetrahydrofolate (R02301, EC 6.3.3.2). Catalysed by 5-formyltetrahydrofolate cyclo-ligase: CCDC5180_0908.
* Tetrahydrofolate <=> 10-Formyltetrahydrofolate. L-Methionyl-tRNA + 10-Formyltetrahydrofolate <=> Tetrahydrofolate + N-Formylmethionyl-tRNA (R03940, EC 2.1.2.9). Catalysed by methionyl-tRNA formyltransferase: CCDC5180_1294.
* Tetrahydrofolate <=> 5,10-Methenyltetrahydrofolate. 5'-Phosphoribosylglycinamide + 5,10-Methenyltetrahydrofolate + H2O <=> 5'-Phosphoribosyl-N-formylglycinamide + Tetrahydrofolate (R04326, EC 2.1.2.2). Catalysed by phosphoribosylglycinamide formyltransferase 1: CCDC5180_0873.
* Folate <=> Tetrahydrofolate. Tetrahydrofolate + 2 NADP+ <=> Folate + 2 NADPH + 2 H+ (R00940, EC 1.5.1.3). Catalysed by dihydrofolate reductase: CCDC5180_2504.
* Dihydrofolate <=> Folate. Dihydrofolate + NADP+ <=> Folate + NADPH + H+ (R02236, EC 1.5.1.3). Catalysed by dihydrofolate reductase: CCDC5180_2504.
* L-Methionine <=> Methanethiol. O-Acetyl-L-homoserine + Methanethiol <=> L-Methionine + Acetate (R00651, EC 2.5.1.49). Catalysed by O-acetylhomoserine (thiol)-lyase: CCDC5180_3048.
* Thiosulfate <=> Sulfite. Thiosulfate + Cyanide ion <=> Sulfite + Thiocyanate (R01931, EC 2.8.1.1). Catalysed by thiosulfate/3-mercaptopyruvate sulfurtransferase: CCDC5180_0744, CCDC5180_2091, CCDC5180_2833, CCDC5180_2992.
* Adenylyl sulfate <=> P1,P4-Bis(5'-adenosyl)tetraphosphate. Adenylyl sulfate + ATP <=> Sulfate + P1,P4-Bis(5'-adenosyl)tetraphosphate (R01618, EC 2.7.7.53). Catalysed by ATP adenylyltransferase: CCDC5180_2381.
* AMP <=> Adenosine. ATP + Adenosine <=> ADP + AMP (R00185, EC 2.7.1.20). Catalysed by adenosine kinase: CCDC5180_2010.
* Adenosine <=> Adenine. Adenosine + H2O <=> Adenine + D-Ribose (R01245, EC 3.2.2.1). Catalysed by purine nucleosidase: CCDC5180_3091.
* Adenosine <=> Adenine. Adenosine + Orthophosphate <=> Adenine + alpha-D-Ribose 1-phosphate (R01561, EC 2.4.2.1). Catalysed by purine-nucleoside phosphorylase: CCDC5180_3016; purine-nucleoside/S-methyl-5'-thioadenosine phosphorylase / adenosine deaminase: CCDC5180_1960.
* AMP <=> Adenine. AMP + Diphosphate <=> Adenine + 5-Phospho-alpha-D-ribose 1-diphosphate (R00190, EC 2.4.2.7). Catalysed by adenine phosphoribosyltransferase: CCDC5180_2353.
* P1,P4-Bis(5'-adenosyl)tetraphosphate <=> ADP. ADP + ATP <=> Orthophosphate + P1,P4-Bis(5'-adenosyl)tetraphosphate (R00126, EC 2.7.7.53). Catalysed by ATP adenylyltransferase: CCDC5180_2381.
* ATP <=> AMP. ATP + H2O <=> AMP + Diphosphate (R00087, EC 3.6.1.9). Catalysed by nucleoside triphosphate diphosphatase: CCDC5180_0936.
* ATP <=> 3',5'-Cyclic AMP. ATP <=> 3',5'-Cyclic AMP + Diphosphate (R00089, EC 4.6.1.1). Catalysed by adenylate cyclase: CCDC5180_1160, CCDC5180_1211, CCDC5180_1212, CCDC5180_1213, CCDC5180_1214, CCDC5180_1490, CCDC5180_3330.
* dATP <=> dADP. dATP + Pyruvate <=> dADP + Phosphoenolpyruvate (R01138, EC 2.7.1.40). Catalysed by pyruvate kinase: CCDC5180_1482.
* dADP <=> dAMP. ATP + dAMP <=> ADP + dADP (R01547, EC 2.7.4.3). Catalysed by adenylate kinase: CCDC5180_0670.
* Deoxyadenosine <=> Deoxyinosine. Deoxyadenosine + H2O <=> Deoxyinosine + Ammonia (R02556, EC 3.5.4.4). Catalysed by adenosine deaminase: CCDC5180_3023.
* Deoxyadenosine <=> Adenine. Deoxyadenosine + Orthophosphate <=> Adenine + 2-Deoxy-D-ribose 1-phosphate (R02557, EC 2.4.2.1). Catalysed by purine-nucleoside phosphorylase: CCDC5180_3016.
* Methanethiol <=> Dimethyl sulfide. S-Adenosyl-L-methionine + Methanethiol <=> S-Adenosyl-L-homocysteine + Dimethyl sulfide (R11546, EC 2.1.1.334). Catalysed by methanethiol S-methyltransferase: CCDC5180_2950.
* Cob(I)yrinate a,c diamide <=> Adenosyl cobyrinate a,c diamide. Cob(I)yrinate a,c diamide + ATP <=> Adenosyl cobyrinate a,c diamide + Triphosphate (R05220, EC 2.5.1.17). Catalysed by cob(I)alamin adenosyltransferase: CCDC5180_1207; cob(I)alamin adenosyltransferase: CCDC5180_2578.
* 1-(5'-Phosphoribosyl)-5-amino-4-imidazolecarboxamide <=> 5-Amino-4-imidazolecarboxyamide. 1-(5'-Phosphoribosyl)-5-amino-4-imidazolecarboxamide + Diphosphate <=> 5-Amino-4-imidazolecarboxyamide + 5-Phospho-alpha-D-ribose 1-diphosphate (R04378, EC 2.4.2.7). Catalysed by adenine phosphoribosyltransferase: CCDC5180_2353.
* Inosine <=> Hypoxanthine. Inosine + H2O <=> Hypoxanthine + D-Ribose (R01770, EC 3.2.2.1). Catalysed by purine nucleosidase: CCDC5180_3091.
* Hypoxanthine <=> Deoxyinosine. Deoxyinosine + Orthophosphate <=> Hypoxanthine + 2-Deoxy-D-ribose 1-phosphate (R02748, EC 2.4.2.1). Catalysed by purine-nucleoside phosphorylase: CCDC5180_3016.
* IMP <=> Hypoxanthine. IMP + Diphosphate <=> Hypoxanthine + 5-Phospho-alpha-D-ribose 1-diphosphate (R01132, EC 2.4.2.8). Catalysed by hypoxanthine phosphoribosyltransferase: CCDC5180_3311.
* IMP <=> GMP. IMP + Ammonia + NADP+ <=> GMP + NADPH + H+ (R01134, EC 1.7.1.7). Catalysed by GMP reductase: CCDC5180_1679.
* Dimethylallyl diphosphate <=> tRNA containing 6-isopentenyladenosine. Dimethylallyl diphosphate + tRNA adenine <=> Diphosphate + tRNA containing 6-isopentenyladenosine (R01122, EC 2.5.1.75). Catalysed by tRNA dimethylallyltransferase: CCDC5180_2473.
* 3-Methyl-2-oxobutanoic acid <=> L-Valine. L-Valine + Pyruvate <=> 3-Methyl-2-oxobutanoic acid + L-Alanine (R01215, EC 2.6.1.66). Catalysed by alanine-synthesizing transaminase: CCDC5180_0311.
* 3-Methyl-2-oxobutanoic acid <=> [Dihydrolipoyllysine-residue (2-methylpropanoyl)transferase] S-(2-methylpropanoyl)dihydrolipoyllysine. 3-Methyl-2-oxobutanoic acid + Enzyme N6-(lipoyl)lysine <=> [Dihydrolipoyllysine-residue (2-methylpropanoyl)transferase] S-(2-methylpropanoyl)dihydrolipoyllysine + CO2 (R01701, EC 1.2.4.4). Catalysed by 2-oxoisovalerate dehydrogenase E1 component subunit alpha: CCDC5180_2273; 2-oxoisovalerate dehydrogenase E1 component subunit beta: CCDC5180_2272.
* 2-Oxobutanoate <=> 2-(alpha-Hydroxypropyl)thiamine diphosphate. 2-Oxobutanoate + Thiamin diphosphate <=> 2-(alpha-Hydroxypropyl)thiamine diphosphate + CO2 (R10996, EC 1.2.4.4). Catalysed by 2-oxoisovalerate dehydrogenase E1 component subunit alpha: CCDC5180_2273; 2-oxoisovalerate dehydrogenase E1 component subunit beta: CCDC5180_2272.
* 2-(alpha-Hydroxypropyl)thiamine diphosphate <=> Enzyme N6-(S-propyldihydrolipoyl)lysine. 2-(alpha-Hydroxypropyl)thiamine diphosphate + Enzyme N6-(lipoyl)lysine <=> Enzyme N6-(S-propyldihydrolipoyl)lysine + Thiamin diphosphate (R10997, EC 1.2.4.4). Catalysed by 2-oxoisovalerate dehydrogenase E1 component subunit alpha: CCDC5180_2273; 2-oxoisovalerate dehydrogenase E1 component subunit beta: CCDC5180_2272.
* (S)-3-Methyl-2-oxopentanoic acid <=> [Dihydrolipoyllysine-residue (2-methylpropanoyl)transferase] S-(2-methylbutanoyl)dihydrolipoyllysine. (S)-3-Methyl-2-oxopentanoic acid + Enzyme N6-(lipoyl)lysine <=> [Dihydrolipoyllysine-residue (2-methylpropanoyl)transferase] S-(2-methylbutanoyl)dihydrolipoyllysine + CO2 (R04225, EC 1.2.4.4). Catalysed by 2-oxoisovalerate dehydrogenase E1 component subunit alpha: CCDC5180_2273; 2-oxoisovalerate dehydrogenase E1 component subunit beta: CCDC5180_2272.
* (S)-2-Methylbutanoyl-CoA <=> [Dihydrolipoyllysine-residue (2-methylpropanoyl)transferase] S-(2-methylbutanoyl)dihydrolipoyllysine. (S)-2-Methylbutanoyl-CoA + Enzyme N6-(dihydrolipoyl)lysine <=> CoA + [Dihydrolipoyllysine-residue (2-methylpropanoyl)transferase] S-(2-methylbutanoyl)dihydrolipoyllysine (R03174, EC 2.3.1.168). Catalysed by 2-oxoisovalerate dehydrogenase E2 component (dihydrolipoyl transacylase): CCDC5180_2271.
* D-Fructose 1-phosphate <=> Glycerone phosphate. D-Fructose 1-phosphate <=> Glycerone phosphate + D-Glyceraldehyde (R02568, EC 4.1.2.13). Catalysed by fructose-bisphosphate aldolase, class II: CCDC5180_0336.
* beta-D-Glucose <=> beta-D-Glucose 6-phosphate. ATP + beta-D-Glucose <=> ADP + beta-D-Glucose 6-phosphate (R01600, EC 2.7.1.2). Catalysed by glucokinase: CCDC5180_0600.
* beta-D-Glucose <=> beta-D-Glucose 6-phosphate. Polyphosphate + beta-D-Glucose <=> Polyphosphate + beta-D-Glucose 6-phosphate (R02187, EC 2.7.1.63). Catalysed by polyphosphate glucokinase: CCDC5180_2453.
* CTP <=> CMP. CTP + H2O <=> CMP + Diphosphate (R00515, EC 3.6.1.9, 3.6.1.-). Catalysed by nucleoside triphosphate diphosphatase: CCDC5180_0936; nucleoside triphosphate pyrophosphatase: CCDC5180_2991.
* Cytidine <=> Uridine. Cytidine + H2O <=> Uridine + Ammonia (R01878, EC 3.5.4.5). Catalysed by cytidine deaminase: CCDC5180_3025.
* CDP <=> CMP. ATP + CMP <=> ADP + CDP (R00512, EC 2.7.4.25). Catalysed by CMP/dCMP kinase: CCDC5180_1572.
* dCTP <=> dUTP. dCTP + H2O <=> dUTP + Ammonia (R02325, EC 3.5.4.13). Catalysed by dCTP deaminase: CCDC5180_0296.
* dUDP <=> dUMP. ATP + dUMP <=> ADP + dUDP (R02098, EC 2.7.4.9). Catalysed by dTMP kinase: CCDC5180_2960.
* (S)-5-Amino-3-oxohexanoic acid <=> L-3-Aminobutyryl-CoA. (S)-5-Amino-3-oxohexanoic acid + Acetyl-CoA <=> L-3-Aminobutyryl-CoA + Acetoacetate (R10564, EC 2.3.1.247). Catalysed by 3-keto-5-aminohexanoate cleavage enzyme: CCDC5180_1578.
* D-Proline <=> 1-Pyrroline-2-carboxylate. D-Proline + Oxygen <=> 1-Pyrroline-2-carboxylate + Hydrogen peroxide (R02894, EC 1.4.3.3). Catalysed by D-amino-acid oxidase: CCDC5180_1738.
* L-Serine <=> Dehydroalanine. L-Serine <=> Dehydroalanine + H2O (R00590, EC 4.3.1.17). Catalysed by L-serine dehydratase: CCDC5180_0063.
* L-Serine <=> L-Cysteine. L-Serine + Hydrogen sulfide <=> L-Cysteine + H2O (R00891, EC 4.2.1.22). Catalysed by cystathionine beta-synthase: CCDC5180_0987.
